Flavonoid, isoflavonoid, and polyphenol metabolism in Streptococcus agalactiae GB00111
Subsystem of AGORA2 Streptococcus agalactiae GB00111, a genome-scale metabolic model of Streptococcus agalactiae GB00111, version 2.01. It holds 16 reactions and 12 genes.

1. S-Adenosyl-L-methionine:zymosterol C-methyltransferase (AMZMT)
   S-Adenosyl-L-methionine + zymosterol <-> S-Adenosyl-L-homocysteine + Fecosterol + proton  (cytosol)
   Genes: SAG0311_RS112425 or QOR44_RS06450

2. S-Adenosyl-L-methionine: Cycloartenol Methyltransferase (CARTNLMT)
   S-Adenosyl-L-methionine + Cycloartenol <-> 24-Methylenecycloartanol + S-Adenosyl-L-homocysteine + proton  (cytosol)
   Genes: SAG0311_RS112425 or QOR44_RS06450

3. S-Adenosyl-L-methionine:5,7,4-trihydroxyflavone 4-O-methyltransferase (SMTHFMT)
   S-Adenosyl-L-methionine + Apigenin <-> Acacetin + S-Adenosyl-L-homocysteine + proton  (cytosol)
   Genes: WP_000244923.1 or SAG0311_RS113300

4. hydroxycinnamoyl-CoA:anthocyanidin 3,5-diglucoside 5-O-glucoside-6-O-hydroxycinnamoyltransferase (HCCOAHCLT)
   Caffeoyl-CoA + Pelargonidin 3,5-di-beta-D-glucoside <-> Coenzyme A + proton + Pelargonidin 3-glucoside 5-caffeoylglucoside  (cytosol)
   Genes: SAG0311_RS120445

5. hydroxycinnamoyl-CoA:anthocyanidin 3,5-diglucoside 5-O-glucoside-6-O-hydroxycinnamoyltransferase (HCCOAHCMLT)
   Caffeoyl-CoA + Delphinidin 3,5-diglucoside <-> Coenzyme A + Delphinidin 3-glucoside 5-caffoyl-glucoside + proton  (cytosol)
   Genes: SAG0311_RS120445

6. hydroxycinnamoyl-CoA:anthocyanidin 3,5-diglucoside 5-O-glucoside-6-O-hydroxycinnamoyltransferase (HCCOAHCT)
   4-coumaroyl-CoA(4-) + Pelargonidin 3,5-di-beta-D-glucoside <-> Pelargonidin 3-O-beta-D-glucoside 5-O-(6-coumaroyl-beta-D-glucoside) + Coenzyme A  (cytosol)
   Genes: SAG0311_RS120445

7. hydroxycinnamoyl-CoA:anthocyanidin 3,5-diglucoside 5-O-glucoside-6-O-hydroxycinnamoyltransferase (HCLCOAHCT)
   4-coumaroyl-CoA(4-) + Delphinidin 3,5-diglucoside <-> Delphinidin 3-O-beta-D-glucoside 5-O-(6-coumaroyl-beta-D-glucoside) + Coenzyme A  (cytosol)
   Genes: SAG0311_RS120445

8. hydroxycinnamoyl-CoA:anthocyanidin 3,5-diglucoside 5-O-glucoside-6-O-hydroxycinnamoyltransferase (HCMLCOAHCLT)
   Caffeoyl-CoA + Cyanin <-> Cyanidin 3-glucoside 5-caffeoylglucoside + Coenzyme A + proton  (cytosol)
   Genes: SAG0311_RS120445

9. hydroxycinnamoyl-CoA:anthocyanidin 3,5-diglucoside 5-O-glucoside-6-O-hydroxycinnamoyltransferase (HCMLCOAHCT)
   4-coumaroyl-CoA(4-) + Cyanin <-> Cyanidin 3-O-beta-D-glucoside 5-O-(6-coumaroyl-beta-D-glucoside) + Coenzyme A  (cytosol)
   Genes: SAG0311_RS120445

10. (R)-mandelate:NAD+ 2-oxidoreductase (MNDLTOR)
   Nicotinamide adenine dinucleotide + (R)-Mandelate <-> Benzoylformate + proton + Nicotinamide adenine dinucleotide - reduced  (cytosol)
   Genes: SAG0311_RS115825 or WP_000542446.1

11. (R)-(+)-Citronellal:NAD+ Oxidoreductase (RCTRNLOR)
   Water + Nicotinamide adenine dinucleotide + (R)-(+)-Citronellal <-> Citronellate + 2 proton + Nicotinamide adenine dinucleotide - reduced  (cytosol)
   Genes: WP_000542446.1 or SAG0311_RS115825

12. (S)-(-)-Citronellal:NAD+ Oxidoreductase (SCTRNLOR)
   Water + Nicotinamide adenine dinucleotide + (S)-3,7-Dimethyloct-6-enal <-> Citronellate + 2 proton + Nicotinamide adenine dinucleotide - reduced  (cytosol)
   Genes: SAG0311_RS115825 or WP_000542446.1

13. thiomorpholine-3-carboxylate:NADP+ 5,6-oxidoreductase (TMCOR)
   Nicotinamide adenine dinucleotide phosphate + Thiomorpholine 3-carboxylate <-> 3,4-Dehydrothiomorpholine-3-carboxylate + proton + Nicotinamide adenine dinucleotide phosphate - reduced  (cytosol)
   Genes: WP_000673647.1 or QOR44_RS05405

14. thiomorpholine-3-carboxylate:NAD+ 5,6-oxidoreductase (TMRPNCOR)
   Nicotinamide adenine dinucleotide + Thiomorpholine 3-carboxylate <-> 3,4-Dehydrothiomorpholine-3-carboxylate + proton + Nicotinamide adenine dinucleotide - reduced  (cytosol)
   Genes: WP_000673647.1 or QOR44_RS05405

15. violaxanthin-neoxanthin isomerase (epoxide-opening) (VXNTHNNI)
   Violaxanthin <-> Neoxanthin  (cytosol)
   Genes: WP_000049277.1 or SAG0311_RS117600 or WP_000675286.1

16. violaxanthin-neoxanthin isomerase (epoxide-opening) (VXTHNNXI)
   9-cis-Neoxanthin <-> 9-cis-Violaxanthin  (cytosol)
   Genes: SAG0311_RS117600 or WP_000049277.1 or WP_000675286.1

Genes: SAG0311_RS112425, QOR44_RS06450, SAG0311_RS120445, SAG0311_RS115825, WP_000542446.1, WP_000244923.1, SAG0311_RS113300, WP_000673647.1, QOR44_RS05405, WP_000049277.1, SAG0311_RS117600, WP_000675286.1